Amino sugar and nucleotide sugar metabolism in Streptococcus cristatus ATCC 51100
Subsystem of 889201.20 (emmamglass/ProbioticsAndWomensHealth), a genome-scale metabolic model of Streptococcus cristatus ATCC 51100. It holds 13 reactions and 19 genes.
The model file names no subsystems; reactions are grouped by the subsystem or pathway that their identifiers have in BiGG, VMH, KEGG or MetaCyc, so a group may be only a fragment of its pathway.
The model names genes by KEGG entries, such as rmr:Rmar_0925. These are probably homologs, not this organism's own genes.

1. chitobiose N-acetylglucosaminohydrolase, EC 3.2.1.52
   Chitobiose + H2O ⇌ 2 N-Acetyl-beta-D-glucosamine  (cytosol)
   Genes: rmr:Rmar_0925 or sgw:D7D53_08765 or soi:I872_09340 or sgo:SGO_0405 or fbe:FF125_09250

2. N-Acetylneuraminate pyruvate-lyase (N-acetyl-D-mannosamine-forming), EC 4.1.3.3
   5-acetamido-3,5-dideoxy-D-glycero-beta-D-galacto-non-2-ulopyranosonate ⇌ N-Acetyl-D-mannosamine + Pyruvate  (cytosol)
   Genes: soi:I872_00325

3. UDP-N-acetylmuramate:NADP+ oxidoreductase, EC 1.1.1.158, 1.3.1.98
   NADP + UDP-MurNAc ⇌ NADPH + H+ + UDP-N-acetylglucosamine enolpyruvate  (cytosol)
   Genes: soi:I872_03590

4. UDP-N-acetylmuramate:NADP+ oxidoreductase, EC 1.1.1.158, 1.3.1.98
   UDP-MurNAc + NAD ⇌ NADH + H+ + UDP-N-acetylglucosamine enolpyruvate  (cytosol)
   Genes: soi:I872_03590

5. N-Acetyl-D-glucosamine-6-phosphate amidohydrolase, EC 3.5.1.25
   N-Acetyl-D-glucosamine 6-phosphate + H2O ⇌ Acetate + D-Glucosamine phosphate  (cytosol)
   Genes: soi:I872_06590

6. D-Glucosamine-6-Phosphate Aminohydrolase (Ketol Isomerizing), EC 3.5.99.6
   H2O + D-Glucosamine phosphate ⇌ NH3 + 6-O-phosphonato-beta-D-fructofuranose  (cytosol)
   Genes: soi:I872_07155

7. Glucosamine-Phosphate N-Acetyltransferase, EC 2.3.1.4
   Acetyl-CoA + D-Glucosamine phosphate → CoA + H+ + N-Acetyl-D-glucosamine 6-phosphate  (cytosol)
   Genes: ndv:NDEV_0533 or nct:NMSP_1133

8. N-Acetyl-D-glucosamine 6-phosphate 2-epimerase, EC 5.1.3.9
   N-Acetyl-D-glucosamine 6-phosphate ⇌ N-Acetylmannosamine 6-phosphate  (cytosol)
   Genes: ssa:SSA_0071 or lbo:LBWT_22030

9. Phosphoglucosamine Mutase, EC 5.4.2.10
   D-Glucosamine phosphate ⇌ D-Glucosamine1-phosphate  (cytosol)
   Genes: soi:I872_06715

10. Glucosamine-1-Phosphate N-Acetyltransferase, EC 2.3.1.157
   Acetyl-CoA + D-Glucosamine1-phosphate → CoA + H+ + N-Acetyl-D-glucosamine1-phosphate  (cytosol)
   Genes: soi:I872_06300

11. Udp-N-Acetylglucosamine Diphosphorylase, EC 2.7.7.23
   N-Acetyl-D-glucosamine1-phosphate + UTP ⇌ PPi + UDP-N-acetylglucosamine  (cytosol)
   Genes: soi:I872_06300

12. Phosphoenolpyruvate:Udp-N-Acetyl-D-Glucosamine 1-Carboxyvinyl-Transferase, EC 2.5.1.7
   UDP-N-acetylglucosamine + Phosphoenolpyruvate → UDP-N-acetylglucosamine enolpyruvate + Phosphate  (cytosol)
   Genes: pak:HMPREF0675_4289 or soi:I872_01965 or soi:I872_03040

13. UDP-N-acetyl-D-glucosamine 2-epimerase, EC 5.1.3.14
   UDP-N-acetylglucosamine ⇌ UDP-N-acetyl-D-mannosamine  (cytosol)
   Genes: spv:SPH_0465